O-glycan degradation in Streptococcus mutans M2A
Subsystem of AGORA2 Streptococcus mutans M2A, a genome-scale metabolic model of Streptococcus mutans M2A, version 2.01. It holds 5 reactions and 2 genes.

reaction | equation | compartment | EC | gene rule | PMID
GD1b synthase | CMP-N-acetyl-beta-neuraminate(2-) + ganglioside GM1 ⇌ CMP + GD1b + H+ | cytosol | - | SMU74_RS03555 | -
GD2 synthase | N-Acetyl-D-galactosaminyl-1,4-beta-N-acetylneuraminyl-2,3-alpha-D- galactosyl-1,4-beta-D-glucosylceramide + CMP-N-acetyl-beta-neuraminate(2-) ⇌ CMP + GD2 + H+ | cytosol | - | SMU74_RS03555 | -
GQ1 synthase | CMP-N-acetyl-beta-neuraminate(2-) + GT1a ⇌ CMP + GQ1 + H+ | cytosol | - | SMU74_RS03555 | -
GT1b synthase | CMP-N-acetyl-beta-neuraminate(2-) + N-acetylneuraminosyl-D-galactosyl-N-acetyl-D-galactosaminyl-(N-acetylneuraminosyl)-D-galactosyl-D-glucosylceramide dianion ⇌ CMP + GT1b + H+ | cytosol | - | SMU74_RS03555 | -
Sialidase, Cytosol (Neu2) | GT1b + H2O → N-acetylneuraminate + GD1b | cytosol | - | SMU74_RS09190 | -

Genes: SMU74_RS03555, SMU74_RS09190